One subsystem of 1950481.0 (lanl/friendlyNets), a genome-scale metabolic model of Bacteroidales bacterium UBA3300: 3 reactions and 5 genes.
The model file names no subsystems; reactions are grouped by the subsystem or pathway that their identifiers have in BiGG, VMH, KEGG or MetaCyc, so a group may be only a fragment of its pathway.

- 2 GSH + H2O2 → Oxidized glutathione + 2 H2O in the cytosol. Glutathione:hydrogen-peroxide oxidoreductase (EC 1.11.1.9), encoded by MDA3823054.1.
- H2O + GSH ⇌ L-Glutamate + Cys-Gly in the cytosol. glutathione gamma-glutamylaminopeptidase (EC 2.3.2.2, 3.4.19.13), encoded by MDA3821278.1.
- H2O + Cys-Gly ⇌ Glycine + L-Cysteine in the cytosol. L-cysteinylglycine dipeptidase (EC 3.4.11.1, 3.4.11.2, 3.4.11.23), encoded by MDA3822746.1 or MDA3822632.1 or MDA3822198.1 or MDA3822198.1.

Genes: MDA3822746.1, MDA3822632.1, MDA3822198.1, MDA3823054.1, MDA3821278.1

Subsystem: Glutathione metabolism